Nitrogen metabolism in Ruminococcus bromii
Subsystem of Ruminococcus_bromii (ChildrenGutMicrobialGEMs), a genome-scale metabolic model of Ruminococcus bromii. It holds 5 reactions.

reaction | equation | compartment | EC | gene rule | PMID
rxn05064: carbamate hydro-lyase | 2 H+ + Carbamate ⇌ CO2 + NH3 | cyrosol | 3.5.1.110 | unknown gene | -
rxn01806: Nitrous-oxide:(acceptor) oxidoreductase (NO-forming) | H2O + NAD + Nitrous oxide → 2 H+ + NADH + 2 NO | cyrosol | 1.7.1.14 | unknown gene | -
rxn00567: Ferrocytochrome-c:oxygen oxidoreductase | H2O + Cytochrome c3+ + NO → 2 H+ + Cytochrome c2+ + Nitrite | cyrosol | 1.7.2.1 | unknown gene | -
rxn05893: Ammonia:ferredoxin oxidoreductase | 8 H+ + 6 Reducedferredoxin + Nitrite → 2 H2O + NH3 + 6 Oxidizedferredoxin | cyrosol | 1.7.7.1 | unknown gene | -
rxn06874: reduced ferredoxin:dinitrogen oxidoreductase (ATP-hydrolysing) | 6 H+ + 16 ADP + 16 Phosphate + 2 NH3 + 8 Oxidizedferredoxin + H2 → 16 ATP + 16 H2O + 8 Reducedferredoxin + N2 | cyrosol | 1.18.6.1 | unknown gene | -